A KEGG organism pathway
Organism: Chlamydia pecorum W73 (Prokaryotes > Bacteria > Chlamydiota > Chlamydia)
The steps and any description are KEGG's general ones. This genome's genes are matched to them by orthology.

Interactions and regulation (reference wiring, genes placed by orthology):
beta-Lactam antibiotics inhibits CPE2_0364 [ftsI].
beta-Lactam antibiotics indirectly activates CPE2_0574 [oppA] group (CPE2_0574 [oppA], CPE2_0575 [oppA], CPE2_0578 [oppB], CPE2_0579 [oppC], CPE2_0581 [oppD], CPE2_0580 [oppF]).

Genes:
CPE2_0574: oligopeptide binding protein [K15580]
CPE2_0575: oligopeptide binding protein [K15580]
CPE2_0578: peptide ABC transporter, permease protein [K15581]
CPE2_0579: peptide ABC transporter, permease protein [K15582]
CPE2_0581: peptide ABC transporter, ATP-binding protein [K15583]
CPE2_0580: peptide ABC transporter, ATP-binding protein [K10823]
CPE2_0364: putative penicillin-binding protein [K03587; EC 3.4.16.4]

This pathway is beta-Lactam resistance - Chlamydia pecorum W73.
KEGG pathway cper01501
Class: Human Diseases > Drug resistance: antimicrobial

The beta-lactam antibiotics are the most widely used group of antibiotics, which exert their effect by interfering with the structural crosslinking of peptidoglycans in bacterial cell walls. Over the past decades, a rapid increase in the number of beta-lactam-resistant clinical isolates is observed. Bacterial resistance to beta-lactam antibiotics can be achieved by any of the following strategies: producing inactivating enzymes called beta-lactamases, altering the beta-lactam targets of penicillin-binding proteins (PBPs), reducing transport of beta-lactams into the periplasmic space via changes in porins, and using the mechanisms for exclusion of beta-lactams by way of efflux pumps. Resistance may result from intrinsic properties of organisms, through gene mutations, and through plasmid- and transposon-specified genes.

Related pathways:
Peptidoglycan biosynthesis
